A KEGG organism pathway
Organism: Francisella tularensis subsp. tularensis WY96-3418 (Prokaryotes > Bacteria > other Gammaproteobacteria > Francisella)
The steps and any description are KEGG's general ones. This genome's genes are matched to them by orthology.

Genes
* mfd (FTW_1085): transcription-repair coupling factor [K03723; EC 5.6.2.4]
* uvrA (FTW_1478): excinuclease ABC, A subunit [K03701]
* uvrB (FTW_1246): excinuclease ABC, B subunit [K03702]
* uvrC (FTW_1461): excinuclease ABC, C subunit [K03703]
* uvrD (FTW_0206): DNA helicase II [K03657; EC 5.6.2.4]
* FTW_1404: UvrD/REP helicase [K03657; EC 5.6.2.4]
* polA (FTW_0196): multifunctional DNA polymerase I [K02335; EC 2.7.7.7]
* ligA (FTW_0501): DNA ligase, NAD-dependent [K01972; EC 6.5.1.2]

Name of this pathway: Nucleotide excision repair - Francisella tularensis subsp. tularensis WY96-3418
KEGG pathway ftw03420
Class: Genetic Information Processing > Replication and repair
